Exchange and demand reactions in Komagataella phaffii GS115
Subsystem of P. pastoris model iMT1026 v3 (27410/group-assignment-2021-group-8-malonic-acid-in-k-phaffii), a genome-scale metabolic model of Komagataella phaffii GS115. It holds 1 reaction.

Boundary reactions, extracellular space, leaves the system: malonic_acid.